Cardiolipin Biosynthesis CL(i-14:0/23:0/25:0/25:0) (SMP0288170, PW290050)

Organism: Homo sapiens
Category: Metabolite Pathway / Metabolic

Description
Cardiolipin (CL) is an important component of the inner mitochondrial membrane where it constitutes about 20% of the total lipid composition. It is essential for the optimal function of numerous enzymes that are involved in mitochondrial energy metabolism (Wikipedia). Cardiolipin biosynthesis occurs mainly in the mitochondria, but there also exists an alternative synthesis route for CDP-diacylglycerol that takes place in the endoplasmic reticulum. This second route may supplement this pathway. All membrane-localized enzymes are coloured dark green in the image. First, dihydroxyacetone phosphate (or glycerone phosphate) from glycolysis is used by the cytosolic enzyme glycerol-3-phosphate dehydrogenase [NAD(+)] to synthesize sn-glycerol 3-phosphate. Second, the mitochondrial outer membrane enzyme glycerol-3-phosphate acyltransferase esterifies an acyl-group to the sn-1 position of sn-glycerol 3-phosphate to form 1-acyl-sn-glycerol 3-phosphate (lysophosphatidic acid or LPA). Third, the enzyme 1-acyl-sn-glycerol-3-phosphate acyltransferase converts LPA into phosphatidic acid (PA or 1,2-diacyl-sn-glycerol 3-phosphate) by esterifying an acyl-group to the sn-2 position of the glycerol backbone. PA is then transferred to the inner mitochondrial membrane to continue cardiolipin synthesis. Fourth, magnesium-dependent phosphatidate cytidylyltransferase catalyzes the conversion of PA into CDP-diacylglycerol. Fifth, CDP-diacylglycerol--glycerol-3-phosphate 3-phosphatidyltransferase synthesizes phosphatidylglycerophosphate (PGP). Sixth, phosphatidylglycerophosphatase and protein-tyrosine phosphatase dephosphorylates PGP to form phosphatidylglycerol (PG). Last, cardiolipin synthase catalyzes the synthesis of cardiolipin by transferring a phosphatidyl group from a second CDP-diacylglycerol to PG. It requires a divalent metal cation cofactor.

Proteins
Glycerol-3-phosphate dehydrogenase [NAD(+)], cytoplasmic (GPD1, P21695); 1-Acyl-sn-glycerol-3-phosphate acyltransferase epsilon (AGPAT5, Q9NUQ2); Phosphatidate cytidylyltransferase 2 (CDS2, O95674); CDP-diacylglycerol--glycerol-3-phosphate 3-phosphatidyltransferase, mitochondrial (PGS1, Q32NB8); Phosphatidylglycerophosphatase and protein-tyrosine phosphatase 1 (PTPMT1, Q8WUK0); Cardiolipin synthase (CRLS1, Q9UJA2); Glycerol-3-phosphate acyltransferase

Genes in the diagram
GPAM

Metabolites
CDP-DG(25:0/25:0); Coenzyme A; Cytidine monophosphate; Cytidine triphosphate; Dihydroxyacetone phosphate; Glycerol 3-phosphate; Hydrogen Ion; Isotetradecanoyl-CoA; LysoPA(i-14:0/0:0); NAD; NADH; PG(16:0/16:0); Phosphate; Pyrophosphate; Water

Reactions among these elements
1. Dihydroxyacetone phosphate + NADH => Glycerol 3-phosphate + NAD; catalysed by Glycerol-3-phosphate dehydrogenase [NAD(+)], cytoplasmic (GPD1)
2. Isotetradecanoyl-CoA + Glycerol 3-phosphate => Coenzyme A + LysoPA(i-14:0/0:0); catalysed by Glycerol-3-phosphate acyltransferase (GPAM)

References
PMID 16678169, PMID 21173190, PMID 22409430, PMID 16460752, PMID 24549054, PMID 7772607, PMID 14702039, PMID 17974005